Nucleotide Salvage Pathway in an organism or community that the file does not name
Subsystem of Methylacidiphylum fumariolicum Pic - GEMv1.0.2 (cristalzucsd/Methylacidiphilum_fumariolicum), a genome-scale metabolic model of an organism or community that the file does not name. It holds 49 reactions and 28 genes.
The model file names no subsystems; reactions are grouped by the subsystem or pathway that their identifiers have in BiGG, VMH, KEGG or MetaCyc, so a group may be only a fragment of its pathway.

1. Nucleoside-triphosphatase (GTP) (NTP3), EC 3.6.1.-, 3.6.1.15, 3.6.5.1, 3.6.5.2, 3.6.5.3, 3.6.5.4, 3.6.5.5, 3.6.5.6
   GTP + H2O -> GDP + H+ + phosphate  (cytosol)
   Genes: obgE [KZZ20_RS10495] or der [KZZ20_RS00655] or hflX [KZZ20_RS00885]
   Rhea 19670; KEGG R00335; MetaNetX MNXR188537

2. Thymidine phosphorylase (TMDPP), EC 2.4.2.2, 2.4.2.4
   phosphate + thymidine <-> 2-deoxy-alpha-D-ribose 1-phosphate + thymine  (cytosol)
   Genes: KZZ20_RS06225
   Rhea 16040; KEGG R01570; MetaNetX MNXR146568

3. Deoxyuridine phosphorylase (DURIPP), EC 2.4.2.2, 2.4.2.3
   2'-deoxyuridine + phosphate <-> 2-deoxy-alpha-D-ribose 1-phosphate + uracil  (cytosol)
   Rhea 22827; KEGG R02484; MetaNetX MNXR153408

4. Dihydrouracil dehydrogenase (NAD) (DURADx), EC 1.3.1.1
   NADH + H+ + uracil -> 5,6-dihydrouracil + NAD+  (cytosol)
   Genes: preA [KZZ20_RS06810]
   Rhea 20192; KEGG R00977

5. Uracil phosphoribosyltransferase (UPPRT), EC 2.4.2.9
   5-phospho-alpha-D-ribose 1-diphosphate + uracil -> diphosphate + UMP  (cytosol)
   Genes: upp [KZZ20_RS08545]
   Rhea 13017; KEGG R00966; MetaNetX MNXR188980

6. UMP kinase (UMPK), EC 2.7.4.14, 2.7.4.22
   ATP + UMP -> ADP + UDP  (cytosol)
   Genes: pyrH [KZZ20_RS01780]
   Rhea 24401; KEGG R00158; MetaNetX MNXR188974

7. 5'-nucleotidase (UMP) (NTD2), EC 3.1.3.5
   H2O + UMP -> phosphate + uridine  (cytosol)
   Rhea 29360.0; KEGG R00963; MetaNetX NXR102032

8. Pyrimidine-nucleoside phosphorylase (uracil) (PYNP2r), EC 2.4.2.2, 2.4.2.3
   phosphate + uridine <-> alpha-D-ribose-1-phosphate + uracil  (cytosol)
   Genes: KZZ20_RS06225
   Rhea 24391; KEGG R01876; MetaNetX MNXR133772

9. Purine-nucleoside phosphorylase (Inosine) (PUNP5), EC 2.4.2.1
   inosine + phosphate <-> hypoxanthine + alpha-D-ribose-1-phosphate  (cytosol)
   Genes: KZZ20_RS06225
   Rhea 27649; KEGG R01863; MetaNetX MNXR132656

10. Hypoxanthine phosphoribosyltransferase (Hypoxanthine) (HXPRT), EC 2.4.2.8
   hypoxanthine + 5-phospho-alpha-D-ribose 1-diphosphate <-> IMP + diphosphate  (cytosol)
   Genes: hpt [KZZ20_RS07860]
   Rhea 17973; KEGG R01132; MetaNetX MNXR145269

11. Nucleoside triphosphate pyrophosphorylase (itp) (NTPP9), EC 3.6.1.66
   ITP + H2O <-> IMP + diphosphate + H+  (cytosol)
   Genes: KZZ20_RS08515
   Rhea 29400; KEGG R00720; MetaNetX MNXR188549

12. Purine-nucleoside phosphorylase (Adenosine) (PUNP1), EC 2.4.2.1
   adenosine + phosphate <-> adenine + alpha-D-ribose-1-phosphate  (cytosol)
   Genes: KZZ20_RS06225
   Rhea 27645; KEGG R01561; MetaNetX MNXR133777

13. Adenine phosphoribosyltransferase (ADPT), EC 2.4.2.7
   adenine + 5-phospho-alpha-D-ribose 1-diphosphate -> AMP + diphosphate  (cytosol)
   Genes: KZZ20_RS00910
   Rhea 16609; KEGG R00190; MetaNetX MNXR190607

14. Cytidine deaminase (CYTD), EC 3.5.4.5
   cytidine + H+ + H2O <-> ammonium + uridine  (cytosol)
   Genes: KZZ20_RS10395 or KZZ20_RS00530 or KZZ20_RS05155
   Rhea 16069; KEGG R01878; MetaNetX MNXR190856

15. Ribonucleoside-diphosphate reductase (ADP) (RNDR1), EC 1.17.4.1
   ADP + a reduced thioredoxin -> dADP + an oxidized thioredoxin + H2O  (cytosol)
   Genes: KZZ20_RS08680 or KZZ20_RS08675
   Rhea 28036; KEGG R02017; MetaNetX MNXR146316

16. Nucleoside-diphosphate kinase (ATP:dADP) (NDPK8), EC 2.7.4.6
   ATP + dADP -> ADP + dATP  (cytosol)
   Genes: KZZ20_RS09345
   Rhea 27675; KEGG R01137; MetaNetX MNXR101940

17. Ribonucleoside-diphosphate reductase (GDP) (RNDR2), EC 1.17.4.1
   GDP + a reduced thioredoxin -> dGDP + an oxidized thioredoxin + H2O  (cytosol)
   Genes: KZZ20_RS08680 or KZZ20_RS08675
   Rhea 28032; KEGG R02019; MetaNetX MNXR146322

18. Nucleoside-diphosphate kinase (ATP:dGDP) (NDPK5), EC 2.7.4.6
   ATP + dGDP -> ADP + dGTP  (cytosol)
   Genes: KZZ20_RS09345
   Rhea 27691; KEGG R01857; MetaNetX MNXR96118

19. Ribonucleoside-diphosphate reductase (UDP) (RNDR4), EC 1.17.4.1
   a reduced thioredoxin + UDP -> dUDP + an oxidized thioredoxin + H2O  (cytosol)
   Genes: KZZ20_RS08680 or KZZ20_RS08675
   Rhea 28028; KEGG R02018; MetaNetX MNXR146334

20. Nucleoside-diphosphate kinase (ATP:dUDP) (NDPK6), EC 2.7.4.6
   ATP + dUDP -> ADP + dUTP  (cytosol)
   Genes: KZZ20_RS09345
   Rhea 28583; KEGG R02331; MetaNetX MNXR101938

21. DUTP diphosphatase (DUTPDP), EC 3.6.1.23, 3.6.1.9
   dUTP + H2O <-> dUMP + diphosphate + H+  (cytosol)
   Genes: KZZ20_RS00210 or mazG [KZZ20_RS07085]
   Rhea 10249; KEGG R02100; MetaNetX MNXR97822

22. Thymidylate synthase (TMDS), EC 2.1.1.45
   dUMP + 5,10-methylenetetrahydrofolate mono-L-glutamate <-> a 7,8-dihydrofolate + dTMP  (cytosol)
   Genes: KZZ20_RS04930
   Rhea 12105; KEGG R02101; MetaNetX MNXR123914

23. DTMP kinase (DTMPK), EC 2.7.4.12, 2.7.4.13, 2.7.4.9
   ATP + dTMP <-> ADP + dTDP  (cytosol)
   Genes: tmk [KZZ20_RS07900]
   Rhea 13518; KEGG R02094; MetaNetX MNXR97804

24. Nucleoside-diphosphate kinase (ATP:dTDP) (NDPK4), EC 2.7.4.6
   ATP + dTDP <-> ADP + dTTP  (cytosol)
   Genes: KZZ20_RS09345
   Rhea 27683; KEGG R02093; MetaNetX MNXR101937

25. Nucleoside-diphosphate kinase (ATP:GDP) (NDPK1), EC 2.7.4.6
   ATP + GDP -> ADP + GTP  (cytosol)
   Genes: KZZ20_RS09345
   Rhea 27687; KEGG R00330; MetaNetX MNXR190718

26. Nucleoside-diphosphate kinase (ATP:UDP) (NDPK2), EC 2.7.4.6
   ATP + UDP -> ADP + UTP  (cytosol)
   Genes: KZZ20_RS09345
   Rhea 25099; KEGG R00156; MetaNetX MNXR101938

27. Ribonucleoside triphosphate reductase  UTP (RNTR4), EC 1.17.4.2
   a reduced thioredoxin + UTP -> dUTP + an oxidized thioredoxin + H2O  (cytosol)
   Genes: KZZ20_RS03465
   MetaNetX MNXR193003

28. Pyruvate kinase(3) (PYK3), EC 2.7.1.40
   GDP + phosphoenolpyruvate + H+ -> GTP + pyruvate  (cytosol)
   Genes: KZZ20_RS00045 or pyk [KZZ20_RS07970]
   Rhea 30298; KEGG R00430; MetaNetX MNXR188179

29. Ribonucleoside triphosphate reductase  ATP (RNTR1), EC 1.17.4.2
   ATP + a reduced thioredoxin -> dATP + an oxidized thioredoxin + H2O  (cytosol)
   Genes: KZZ20_RS03465
   KEGG R02014; MetaNetX MNXR193000

30. Ribonucleoside triphosphate reductase  GTP (RNTR2), EC 1.17.4.2
   GTP + a reduced thioredoxin -> dGTP + an oxidized thioredoxin + H2O  (cytosol)
   Genes: KZZ20_RS03465
   KEGG R02020; MetaNetX MNXR193001

31. Cytidylate kinase (CMP) (CYTK1), EC 2.7.4.14, 2.7.4.25
   ATP + CMP <-> ADP + CDP  (cytosol)
   Rhea 11600; KEGG R00512; MetaNetX MNXR190870

32. Ribonucleoside-diphosphate reductase (CDP) (RNDR3), EC 1.17.4.1
   CDP + a reduced thioredoxin -> dCDP + an oxidized thioredoxin + H2O  (cytosol)
   Genes: KZZ20_RS08675 or KZZ20_RS08680
   Rhea 28040; KEGG R02024; MetaNetX MNXR146328

33. Nucleoside-diphosphate kinase (ATP:dCDP) (NDPK7), EC 2.7.4.6
   ATP + dCDP -> ADP + dCTP  (cytosol)
   Genes: KZZ20_RS09345
   Rhea 27679; KEGG R02326; MetaNetX MNXR101939

34. DCTP deaminase (DCTPD), EC 3.5.4.13
   dCTP + H+ + H2O -> ammonium + dUTP  (cytosol)
   Genes: dcd [KZZ20_RS07955]
   Rhea 22681; KEGG R02325; MetaNetX MNXR155694

35. Nucleoside triphosphate pyrophosphorylase (dctp) (NTPP3), EC 3.6.1.12, 3.6.1.65, 3.6.1.9
   dCTP + H2O -> dCMP + diphosphate + H+  (cytosol)
   Genes: mazG [KZZ20_RS07085]
   Rhea 22637; KEGG R01668; MetaNetX MNXR97203

36. 5'-nucleotidase (dCMP) (NTD3pp), EC 3.1.3.89
   dCMP + H2O <-> 2'-deoxycytidine + phosphate  (cytosol)

37. Deoxycytidine deaminase (DCYTD), EC 3.5.4.5
   2'-deoxycytidine + H+ + H2O -> ammonium + 2'-deoxyuridine  (cytosol)
   Genes: KZZ20_RS10395 or KZZ20_RS00530 or KZZ20_RS05155
   Rhea 13434; KEGG R02485; MetaNetX MNXR97207

38. Nucleoside-diphosphate kinase (ATP:CDP) (NDPK3), EC 2.7.4.6
   ATP + CDP -> ADP + CTP  (cytosol)
   Genes: KZZ20_RS09345
   Rhea 25238; KEGG R00570; MetaNetX MNXR101939

39. Ribonucleoside triphosphate reductase  CTP (RNTR3), EC 1.17.4.2
   CTP + a reduced thioredoxin -> dCTP + an oxidized thioredoxin + H2O  (cytosol)
   Genes: KZZ20_RS03465
   MetaNetX MNXR193002

40. Nucleoside triphosphate pyrophosphorylase (ditp) (NTPP10), EC 3.6.1.66
   dITP + H2O <-> dIMP + diphosphate + H+  (cytosol)
   Genes: KZZ20_RS08515
   Rhea 28343; KEGG R03531; MetaNetX MNXR145805

41. Adenylate kinase (ADK1), EC 2.7.4.3
   AMP + ATP <-> 2 ADP  (cytosol)
   Genes: KZZ20_RS02810
   Rhea 12973; KEGG R00127; MetaNetX MNXR95450

42. Adenosine deaminase (ADA), EC 3.5.4.4
   adenosine + H+ + H2O -> ammonium + inosine  (cytosol)
   Genes: KZZ20_RS03680
   Rhea 24408; KEGG R01560; MetaNetX MNXR190575

43. Nicotinate-nucleotide adenylyltransferase (NNATr), EC 2.7.7.18
   ATP + beta-nicotinate D-ribonucleotide + H+ -> nicotinate adenine dinucleotide + diphosphate  (cytosol)
   Genes: nadD [KZZ20_RS09320]
   Rhea 22861; KEGG R03005; MetaNetX MNXR188513

44. Purine-nucleoside phosphorylase (Guanosine) (PUNP3), EC 2.4.2.1, 2.4.2.15
   guanosine + phosphate -> guanine + alpha-D-ribose-1-phosphate  (cytosol)
   Genes: KZZ20_RS06225
   Rhea 13236; KEGG R02147; MetaNetX MNXR146175

45. Guanine phosphoribosyltransferase (GUAPRT), EC 2.4.2.8
   guanine + 5-phospho-alpha-D-ribose 1-diphosphate <-> GMP + diphosphate  (cytosol)
   Genes: hpt [KZZ20_RS07860]
   Rhea 25427; KEGG R01229; MetaNetX MNXR145113

46. Guanylate kinase (GMP:ATP) (GK1), EC 2.7.4.8
   ATP + GMP <-> ADP + GDP  (cytosol)
   Genes: gmk [KZZ20_RS04215]
   Rhea 20780; KEGG R00332; MetaNetX MNXR188119

47. Deoxyadenosine deaminase (DADA), EC 3.5.4.4
   2'-deoxyadenosine + H+ + H2O <-> ammonium + 2'-deoxyinosine  (cytosol)
   Genes: KZZ20_RS03680
   Rhea 28190; KEGG R02556; MetaNetX MNXR97076

48. Purine-nucleoside phosphorylase (Xanthosine) (PUNP7), EC 2.4.2.1
   phosphate + xanthosine -> alpha-D-ribose-1-phosphate + xanthine  (cytosol)
   Genes: KZZ20_RS06225
   Rhea 27639; KEGG R02297; MetaNetX MNXR188726

49. Carbamate deaminase (CBMD), EC 3.5.1.110, 4.2.1.104
   carbamate + 2 H+ -> CO2 + ammonium  (cytosol)
   Rhea 15649.0; KEGG R07316; MetaNetX MNXR96481

Genes: gmk, KZZ20_RS06225, dcd, obgE, der, hflX, KZZ20_RS00210, mazG, KZZ20_RS08675, KZZ20_RS08680, tmk, KZZ20_RS09345, hpt, KZZ20_RS00045, pyk, KZZ20_RS03465, KZZ20_RS08515, KZZ20_RS02810, pyrH, preA, KZZ20_RS03680, KZZ20_RS00910, nadD, upp, KZZ20_RS04930, KZZ20_RS10395, KZZ20_RS00530, KZZ20_RS05155